L-idonate degradation in an organism or community that the file does not name
Subsystem of Pelethenecus_faecipullorum_corn_gapFilled_adapted (ParkinsonLab/Chicken_microbiome), a genome-scale metabolic model of an organism or community that the file does not name. It holds 3 reactions and 2 genes.

1. ATP:D-Gluconate 6-phosphotransferase, EC 2.7.1.12
   ATP + GLCN → ADP + H+ + 6-Phospho-D-gluconate  (cytosol)
   Genes: k141_63_16984_15530

2. D-Gluconate:NAD+ 5-oxidoreductase, EC 1.1.1.69
   NAD + GLCN ⇌ H+ + NADH + 5-Dehydrogluconate  (cytosol)
   Genes: k141_82_7996_8784

3. D-Gluconate:NADP+ 5-oxidoreductase, EC 1.1.1.69
   NADP + GLCN ⇌ H+ + NADPH + 5-Dehydrogluconate  (cytosol)
   Genes: k141_82_7996_8784